yli (kcorreia/cobrapy): Glycerophospholipid metabolism
Organism: an organism or community that the file does not name
26 reactions.

1. sn-Glycerol-3-phosphate:NAD+ 2-oxidoreductase
   Dihydroxyacetone phosphate + H+ + NADH => Glycerol 3-phosphate + NAD+  (cytosol)

2. Acyl-CoA:1-acyl-sn-glycero-3-phosphocholine O-acyltransferase
   0.01 1-Acyl-sn-glycerol-3-phosphocholine, yeast-specific + 0.02 Decanoyl-CoA (n-C10:0CoA) + 0.06 Dodecanoyl-CoA (n-C12:0CoA) + 0.17 Hexadecenoyl-CoA (n-C16:1CoA) + 0.09 Octadecynoyl-CoA (n-C18:2CoA) + 0.24 Octadecenoyl-CoA (n-C18:1CoA) + 0.27 Palmitoyl-CoA (n-C16:0CoA) + 0.05 Stearoyl-CoA (n-C18:0CoA) + 0.1 Tetradecanoyl-CoA (n-C14:0CoA) => CoA + 0.01 Phosphatidylcholine, yeast-specific  (cytosol)

3. Phosphatidylcholine phosphatidohydrolase
   100 H2O + Phosphatidylcholine, yeast-specific => 100 Choline + 100 H+ + Phosphatidate, yeast-specific  (cytosol)

4. ATP:choline phosphotransferase
   ATP + Choline => ADP + Choline phosphate + H+  (cytosol)

5. CTP:choline-phosphate cytidylyltransferase
   Choline phosphate + CTP + H+ => CDPcholine + Diphosphate  (cytosol)

6. diacylglycerol cholinephosphotransferase, yeast-specific
   0.01 1,2-Diacylglycerol, yeast-specific + CDPcholine => CMP + H+ + 0.01 Phosphatidylcholine, yeast-specific  (cytosol)

7. Phosphatidylcholine 2-acylhydrolase
   H2O + 0.005 Phosphatidylcholine, yeast-specific => 0.02 Decanoate (n-C10:0) + 0.06 Dodecanoate (n-C12:0) + 0.5 sn-Glycero-3-phosphocholine + H+ + 0.27 Hexadecanoate (n-C16:0) + 0.17 Hexadecenoate (n-C16:1) + 0.05 octadecanoate (n-C18:0) + 0.24 octadecenoate (n-C18:1) + 0.09 octadecadienoate (n-C18:2) + 0.1 tetradecanoate (n-C14:0)  (cytosol)

8. sn-Glycero-3-phosphocholine glycerophosphohydrolase
   sn-Glycero-3-phosphocholine + H2O => Choline + Glycerol 3-phosphate + H+  (cytosol)

9. CDP-Diacylglycerol synthetase, yeast-specific
   CTP + H+ + 0.01 Phosphatidate, yeast-specific <=> 0.01 CDPdiacylglycerol, yeast-specific + Diphosphate  (cytosol)

10. phosphatidylserine synthase, yeast-specific
   0.01 CDPdiacylglycerol, yeast-specific + L-Serine <=> CMP + H+ + 0.01 phosphatidylserine, yeast-specific  (cytosol)

11. phosphatidylserine decarboxylase, yeast-specific, Golgi apparatus
   H+ + 0.01 phosphatidylserine, yeast-specific => CO2 + 0.01 phosphatidylethanolamine, yeast-specific  (cytosol)

12. Phosphatidylethanolamine phosphatidohydrolase
   100 H2O + phosphatidylethanolamine, yeast-specific => 100 Ethanolamine + 100 H+ + Phosphatidate, yeast-specific  (cytosol)

13. ATP:ethanolamine O-phosphotransferase
   ATP + Ethanolamine => ADP + Ethanolamine phosphate + H+  (cytosol)

14. CTP:ethanolamine-phosphate cytidylyltransferase
   CTP + Ethanolamine phosphate + H+ => CDPethanolamine + Diphosphate  (cytosol)

15. Ethanolaminephosphotransferase, yeast-specific
   0.01 1,2-Diacylglycerol, yeast-specific + CDPethanolamine <=> CMP + H+ + 0.01 phosphatidylethanolamine, yeast-specific  (cytosol)

16. phosphatidylethanolamine N-methyltransferase, yeast-specific
   S-Adenosyl-L-methionine + 0.01 phosphatidylethanolamine, yeast-specific => S-Adenosyl-L-homocysteine + H+ + 0.01 Phosphatidyl-N-methylethanolamine, yeast-specific  (cytosol)

17. methylene-fatty-acyl-phospholipid synthase, yeast-specific
   S-Adenosyl-L-methionine + 0.01 Phosphatidyl-N-methylethanolamine, yeast-specific => S-Adenosyl-L-homocysteine + H+ + 0.01 Phosphatidyl-N-dimethylethanolamine  (cytosol)

18. Phosphatidyl-N-methylethanolamine N-methyltransferase, yeast-specific
   S-Adenosyl-L-methionine + 0.01 Phosphatidyl-N-dimethylethanolamine => S-Adenosyl-L-homocysteine + H+ + 0.01 Phosphatidylcholine, yeast-specific  (cytosol)

19. CDP-diacylglycerol:myo-inositol 3-phosphatidyltransferase
   0.01 CDPdiacylglycerol, yeast-specific + myo-Inositol => CMP + H+ + 0.01 phosphatidyl-1D-myo-inositol, yeast-specific  (cytosol)

20. glycerol 3-phosphate acyltransferase (glycerone phosphate), yeast-specific
   0.02 Decanoyl-CoA (n-C10:0CoA) + 0.06 Dodecanoyl-CoA (n-C12:0CoA) + Dihydroxyacetone phosphate + 0.17 Hexadecenoyl-CoA (n-C16:1CoA) + 0.09 Octadecynoyl-CoA (n-C18:2CoA) + 0.24 Octadecenoyl-CoA (n-C18:1CoA) + 0.27 Palmitoyl-CoA (n-C16:0CoA) + 0.05 Stearoyl-CoA (n-C18:0CoA) + 0.1 Tetradecanoyl-CoA (n-C14:0CoA) => 0.01 1-Acyl-glycerone 3-phosphate, yeast-specific + CoA  (cytosol)

21. acyldihydroxyacetonephosphate reductase, yeast-specific
   0.01 1-Acyl-glycerone 3-phosphate, yeast-specific + H+ + NADPH => 0.01 1-Acyl-sn-glycerol 3-phosphate + NADP+  (cytosol)

22. sn-Glycerol-3-phosphate:NAD+ 2-oxidoreductase
   Dihydroxyacetone phosphate + H+ + NADH => Glycerol 3-phosphate + NAD+  (mitochondrion)

23. sn-Glycerol-3-phosphate:(acceptor) 2-oxidoreductase
   FAD + Glycerol 3-phosphate => Dihydroxyacetone phosphate + FADH2  (mitochondrion)

24. CDP-diacylglycerol:sn-glycerol-3-phosphate 3-phosphatidyltransferase
   0.01 CDPdiacylglycerol, yeast-specific + Glycerol 3-phosphate => CMP + H+ + 0.01 Phosphatidylglycerophosphate, yeast-specific  (mitochondrion)

25. phosphatidylglycerol phosphate phosphatase A, yeast-specific, mitochondrial
   H2O + 0.01 Phosphatidylglycerophosphate, yeast-specific => 0.01 Phosphatidylglycerol, yeast-specific + Phosphate  (mitochondrion)

26. cardiolipin synthase, yeast-specific, mitochondrial
   0.01 CDPdiacylglycerol, yeast-specific + 0.01 Phosphatidylglycerol, yeast-specific => 0.01 Cardiolipin, yeast-specific + CMP + H+  (mitochondrion)